Thiamine metabolism in Zea mays (part 1 of 2)
Subsystem of v1 (niazchebuet/mazie_CH), a genome-scale metabolic model of Zea mays. It holds 24 reactions and 54 genes.
The model file names no subsystems; reactions are grouped by the subsystem or pathway that their identifiers have in BiGG, VMH, KEGG or MetaCyc, so a group may be only a fragment of its pathway.

- H2O + Thiamin Diphosphate -> Orthophosphate + Thiamin Monophosphate in the  Bundle sheath mitochondria. Thiamin diphosphate phosphohydrolase, encoded by LOC103634608.
- H2O + Thiamin Diphosphate -> Orthophosphate + Thiamin Monophosphate in the  Bundle Sheath Peroxisome. Thiamin diphosphate phosphohydrolase, encoded by LOC103634608.
- H2O + Thiamin Diphosphate -> Orthophosphate + Thiamin Monophosphate in the  Mesophyll mitochondria. Thiamin diphosphate phosphohydrolase, encoded by LOC103634608.
- Pyruvate + D-Glyceraldehyde 3-Phosphate -> CO2 + 1-Deoxy-D-Xylulose 5-Phosphate in the  Bundle sheath plastid. 1-Deoxy-D-xylulose-5-phosphate pyruvate-lyase (carboxylating), encoded by LOC606484 or LOC100384006 or LOC606430 or LOC100384006 or LOC606484 or LOC606430 or LOC606484.
- Pyruvate + D-Glyceraldehyde 3-Phosphate -> CO2 + 1-Deoxy-D-Xylulose 5-Phosphate in the  Mesophyll plastid. 1-Deoxy-D-xylulose-5-phosphate pyruvate-lyase (carboxylating), encoded by LOC606484 or LOC100384006 or LOC606430 or LOC100384006 or LOC606484 or LOC606430 or LOC606484.
- Cys + [Enzyme]-Cysteine -> L-Alanine + [Enzyme]-S-Sulfanylcysteine in the  Bundle sheath plastid. L-cysteine [ThiI] sulfurtransferase, encoded by LOC100282194.
- Cys + [Enzyme]-Cysteine -> L-Alanine + [Enzyme]-S-Sulfanylcysteine in the  Mesophyll plastid. L-cysteine [ThiI] sulfurtransferase, encoded by LOC100282194.
- H2O + Thiamin Diphosphate -> Orthophosphate + Thiamin Monophosphate in the  Bundle sheath plastid. Thiamin diphosphate phosphohydrolase, encoded by LOC103634608.
- H2O + Thiamin Monophosphate -> Orthophosphate + Thiamine in the  Bundle sheath plastid. thiamin monophosphate phosphohydrolase, encoded by LOC100382355 or LOC100382011 or LOC100382355 or LOC100191994 or LOC100382355 or LOC103625935 or LOC100382355 or LOC100217141 or LOC100382355 or LOC100216660 or LOC100382355 or LOC100193518 or LOC100382355 or LOC100272946 or LOC100382355 or LOC100191759 or LOC100382355 or LOC100285685 or LOC100382355 or LOC100217133 or LOC100382355 or LOC103641008 or LOC100382355 or LOC103641008 or LOC100382355 or LOC100216959 or LOC100382355 or LOC100285316 or LOC100382355 or AC211394.4_FGP004 or LOC100382355 or LOC100285911 or LOC100382355 or LOC100282109 or LOC100382355 or LOC103633566 or LOC100382355 or AC196779.3_FGP003 or LOC100382355 or LOC100191194 or LOC100382355 or LOC100284565 or LOC100382355 or LOC100281904 or LOC100382355 or LOC100283281 or LOC100382355 or LOC103628711 or LOC100382355 or LOC100191449 or LOC100382355 or LOC100282899 or LOC100382355 or LOC100279214 or LOC100382355 or LOC103655911 or LOC100382355 or LOC100284226 or LOC100382355 or LOC100502082 or LOC100382355 or LOC103651148 or LOC100382355 or LOC100274120 or LOC100382355 or AC202435.3_FGP003 or LOC100382355 or LOC100284727 or LOC100382355 or LOC100272649 or LOC100382355 or LOC109943621 or LOC100382355 or LOC100276081 or LOC100382355 or LOC100283685 or LOC100382355 or LOC103645542 or LOC100382355 or GRMZM2G351232 or LOC100382355 or LOC100282868 or LOC100382011 or LOC100191994 or LOC100382011 or LOC103625935 or LOC100382011 or LOC100217141 or LOC100382011 or LOC100216660 or LOC100382011 or LOC100193518 or LOC100382011 or LOC100272946 or LOC100382011 or LOC100191759 or LOC100382011 or LOC100285685 or LOC100382011 or LOC100217133 or LOC100382011 or LOC103641008 or LOC100382011 or LOC103641008 or LOC100382011 or LOC100216959 or LOC100382011 or LOC100285316 or LOC100382011 or AC211394.4_FGP004 or LOC100382011 or LOC100285911 or LOC100382011 or LOC100282109 or LOC100382011 or LOC103633566 or LOC100382011 or AC196779.3_FGP003 or LOC100382011 or LOC100191194 or LOC100382011 or LOC100284565 or LOC100382011 or LOC100281904 or LOC100382011 or LOC100283281 or LOC100382011 or LOC103628711 or LOC100382011 or LOC100191449 or LOC100382011 or LOC100282899 or LOC100382011 or LOC100279214 or LOC100382011 or LOC103655911 or LOC100382011 or LOC100284226 or LOC100382011 or LOC100502082 or LOC100382011 or LOC103651148 or LOC100382011 or LOC100274120 or LOC100382011 or AC202435.3_FGP003 or LOC100382011 or LOC100284727 or LOC100382011 or LOC100272649 or LOC100382011 or LOC109943621 or LOC100382011 or LOC100276081 or LOC100382011 or LOC100283685 or LOC100382011 or LOC103645542 or LOC100382011 or GRMZM2G351232 or LOC100382011 or LOC100282868 or LOC100191994 or LOC103625935 or LOC100191994 or LOC100217141 or LOC100191994 or LOC100216660 or LOC100191994 or LOC100193518 or LOC100191994 or LOC100272946 or LOC100191994 or LOC100191759 or LOC100191994 or LOC100285685 or LOC100191994 or LOC100217133 or LOC100191994 or LOC103641008 or LOC100191994 or LOC103641008 or LOC100191994 or LOC100216959 or LOC100191994 or LOC100285316 or LOC100191994 or AC211394.4_FGP004 or LOC100191994 or LOC100285911 or LOC100191994 or LOC100282109 or LOC100191994 or LOC103633566 or LOC100191994 or AC196779.3_FGP003 or LOC100191994 or LOC100191194 or LOC100191994 or LOC100284565 or LOC100191994 or LOC100281904 or LOC100191994 or LOC100283281 or LOC100191994 or LOC103628711 or LOC100191994 or LOC100191449 or LOC100191994 or LOC100282899 or LOC100191994 or LOC100279214 or LOC100191994 or LOC103655911 or LOC100191994 or LOC100284226 or LOC100191994 or LOC100502082 or LOC100191994 or LOC103651148 or LOC100191994 or LOC100274120 or LOC100191994 or AC202435.3_FGP003 or LOC100191994 or LOC100284727 or LOC100191994 or LOC100272649 or LOC100191994 or LOC109943621 or LOC100191994 or LOC100276081 or LOC100191994 or LOC100283685 or LOC100191994 or LOC103645542 or LOC100191994 or GRMZM2G351232 or LOC100191994 or LOC100282868 or LOC103625935 or LOC100217141 or LOC103625935 or LOC100216660 or LOC103625935 or LOC100193518 or LOC103625935 or LOC100272946 or LOC103625935 or LOC100191759 or LOC103625935 or LOC100285685 or LOC103625935 or LOC100217133 or LOC103625935 or LOC103641008 or LOC103625935 or LOC103641008 or LOC103625935 or LOC100216959 or LOC103625935 or LOC100285316 or LOC103625935 or AC211394.4_FGP004 or LOC103625935 or LOC100285911 or LOC103625935 or LOC100282109 or LOC103625935 or LOC103633566 or LOC103625935 or AC196779.3_FGP003 or LOC103625935 or LOC100191194 or LOC103625935 or LOC100284565 or LOC103625935 or LOC100281904 or LOC103625935 or LOC100283281 or LOC103625935 or LOC103628711 or LOC103625935 or LOC100191449 or LOC103625935 or LOC100282899 or LOC103625935 or LOC100279214 or LOC103625935 or LOC103655911 or LOC103625935 or LOC100284226 or LOC103625935 or LOC100502082 or LOC103625935 or LOC103651148 or LOC103625935 or LOC100274120 or LOC103625935 or AC202435.3_FGP003 or LOC103625935 or LOC100284727 or LOC103625935 or LOC100272649 or LOC103625935 or LOC109943621 or LOC103625935 or LOC100276081 or LOC103625935 or LOC100283685 or LOC103625935 or LOC103645542 or LOC103625935 or GRMZM2G351232 or LOC103625935 or LOC100282868 or LOC100217141 or LOC100216660 or LOC100217141 or LOC100193518 or LOC100217141 or LOC100272946 or LOC100217141 or LOC100191759 or LOC100217141 or LOC100285685 or LOC100217141 or LOC100217133 or LOC100217141 or LOC103641008 or LOC100217141 or LOC103641008 or LOC100217141 or LOC100216959 or LOC100217141 or LOC100285316 or LOC100217141 or AC211394.4_FGP004 or LOC100217141 or LOC100285911 or LOC100217141 or LOC100282109 or LOC100217141 or LOC103633566 or LOC100217141 or AC196779.3_FGP003 or LOC100217141 or LOC100191194 or LOC100217141 or LOC100284565 or LOC100217141 or LOC100281904 or LOC100217141 or LOC100283281 or LOC100217141 or LOC103628711 or LOC100217141 or LOC100191449 or LOC100217141 or LOC100282899 or LOC100217141 or LOC100279214 or LOC100217141 or LOC103655911 or LOC100217141 or LOC100284226 or LOC100217141 or LOC100502082 or LOC100217141 or LOC103651148 or LOC100217141 or LOC100274120 or LOC100217141 or AC202435.3_FGP003 or LOC100217141 or LOC100284727 or LOC100217141 or LOC100272649 or LOC100217141 or LOC109943621 or LOC100217141 or LOC100276081 or LOC100217141 or LOC100283685 or LOC100217141 or LOC103645542 or LOC100217141 or GRMZM2G351232 or LOC100217141 or LOC100282868 or LOC100216660 or LOC100193518 or LOC100216660 or LOC100272946 or LOC100216660 or LOC100191759 or LOC100216660 or LOC100285685 or LOC100216660 or LOC100217133 or LOC100216660 or LOC103641008 or LOC100216660 or LOC103641008 or LOC100216660 or LOC100216959 or LOC100216660 or LOC100285316 or LOC100216660 or AC211394.4_FGP004 or LOC100216660 or LOC100285911 or LOC100216660 or LOC100282109 or LOC100216660 or LOC103633566 or LOC100216660 or AC196779.3_FGP003 or LOC100216660 or LOC100191194 or LOC100216660 or LOC100284565 or LOC100216660 or LOC100281904 or LOC100216660 or LOC100283281 or LOC100216660 or LOC103628711 or LOC100216660 or LOC100191449 or LOC100216660 or LOC100282899 or LOC100216660 or LOC100279214 or LOC100216660 or LOC103655911 or LOC100216660 or LOC100284226 or LOC100216660 or LOC100502082 or LOC100216660 or LOC103651148 or LOC100216660 or LOC100274120 or LOC100216660 or AC202435.3_FGP003 or LOC100216660 or LOC100284727 or LOC100216660 or LOC100272649 or LOC100216660 or LOC109943621 or LOC100216660 or LOC100276081 or LOC100216660 or LOC100283685 or LOC100216660 or LOC103645542 or LOC100216660 or GRMZM2G351232 or LOC100216660 or LOC100282868 or LOC100193518 or LOC100272946 or LOC100193518 or LOC100191759 or LOC100193518 or LOC100285685 or LOC100193518 or LOC100217133 or LOC100193518 or LOC103641008 or LOC100193518 or LOC103641008 or LOC100193518 or LOC100216959 or LOC100193518 or LOC100285316 or LOC100193518 or AC211394.4_FGP004 or LOC100193518 or LOC100285911 or LOC100193518 or LOC100282109 or LOC100193518 or LOC103633566 or LOC100193518 or AC196779.3_FGP003 or LOC100193518 or LOC100191194 or LOC100193518 or LOC100284565 or LOC100193518 or LOC100281904 or LOC100193518 or LOC100283281 or LOC100193518 or LOC103628711 or LOC100193518 or LOC100191449 or LOC100193518 or LOC100282899 or LOC100193518 or LOC100279214 or LOC100193518 or LOC103655911 or LOC100193518 or LOC100284226 or LOC100193518 or LOC100502082 or LOC100193518 or LOC103651148 or LOC100193518 or LOC100274120 or LOC100193518 or AC202435.3_FGP003 or LOC100193518 or LOC100284727 or LOC100193518 or LOC100272649 or LOC100193518 or LOC109943621 or LOC100193518 or LOC100276081 or LOC100193518 or LOC100283685 or LOC100193518 or LOC103645542 or LOC100193518 or GRMZM2G351232 or LOC100193518 or LOC100282868 or LOC100272946 or LOC100191759 or LOC100272946 or LOC100285685 or LOC100272946 or LOC100217133 or LOC100272946 or LOC103641008 or LOC100272946 or LOC103641008 or LOC100272946 or LOC100216959 or LOC100272946 or LOC100285316 or LOC100272946 or AC211394.4_FGP004 or LOC100272946 or LOC100285911 or LOC100272946 or LOC100282109 or LOC100272946 or LOC103633566 or LOC100272946 or AC196779.3_FGP003 or LOC100272946 or LOC100191194 or LOC100272946 or LOC100284565 or LOC100272946 or LOC100281904 or LOC100272946 or LOC100283281 or LOC100272946 or LOC103628711 or LOC100272946 or LOC100191449 or LOC100272946 or LOC100282899 or LOC100272946 or LOC100279214 or LOC100272946 or LOC103655911 or LOC100272946 or LOC100284226 or LOC100272946 or LOC100502082 or LOC100272946 or LOC103651148 or LOC100272946 or LOC100274120 or LOC100272946 or AC202435.3_FGP003 or LOC100272946 or LOC100284727 or LOC100272946 or LOC100272649 or LOC100272946 or LOC109943621 or LOC100272946 or LOC100276081 or LOC100272946 or LOC100283685 or LOC100272946 or LOC103645542 or LOC100272946 or GRMZM2G351232 or LOC100272946 or LOC100282868 or LOC100191759 or LOC100285685 or LOC100191759 or LOC100217133 or LOC100191759 or LOC103641008 or LOC100191759 or LOC103641008 or LOC100191759 or LOC100216959 or LOC100191759 or LOC100285316 or LOC100191759 or AC211394.4_FGP004 or LOC100191759 or LOC100285911 or LOC100191759 or LOC100282109 or LOC100191759 or LOC103633566 or LOC100191759 or AC196779.3_FGP003 or LOC100191759 or LOC100191194 or LOC100191759 or LOC100284565 or LOC100191759 or LOC100281904 or LOC100191759 or LOC100283281 or LOC100191759 or LOC103628711 or LOC100191759 or LOC100191449 or LOC100191759 or LOC100282899 or LOC100191759 or LOC100279214 or LOC100191759 or LOC103655911 or LOC100191759 or LOC100284226 or LOC100191759 or LOC100502082 or LOC100191759 or LOC103651148 or LOC100191759 or LOC100274120 or LOC100191759 or AC202435.3_FGP003 or LOC100191759 or LOC100284727 or LOC100191759 or LOC100272649 or LOC100191759 or LOC109943621 or LOC100191759 or LOC100276081 or LOC100191759 or LOC100283685 or LOC100191759 or LOC103645542 or LOC100191759 or GRMZM2G351232 or LOC100191759 or LOC100282868 or LOC100285685 or LOC100217133 or LOC100285685 or LOC103641008 or LOC100285685 or LOC103641008 or LOC100285685 or LOC100216959 or LOC100285685 or LOC100285316 or LOC100285685 or AC211394.4_FGP004 or LOC100285685 or LOC100285911 or LOC100285685 or LOC100282109 or LOC100285685 or LOC103633566 or LOC100285685 or AC196779.3_FGP003 or LOC100285685 or LOC100191194 or LOC100285685 or LOC100284565 or LOC100285685 or LOC100281904 or LOC100285685 or LOC100283281 or LOC100285685 or LOC103628711 or LOC100285685 or LOC100191449 or LOC100285685 or LOC100282899 or LOC100285685 or LOC100279214 or LOC100285685 or LOC103655911 or LOC100285685 or LOC100284226 or LOC100285685 or LOC100502082 or LOC100285685 or LOC103651148 or LOC100285685 or LOC100274120 or LOC100285685 or AC202435.3_FGP003 or LOC100285685 or LOC100284727 or LOC100285685 or LOC100272649 or LOC100285685 or LOC109943621 or LOC100285685 or LOC100276081 or LOC100285685 or LOC100283685 or LOC100285685 or LOC103645542 or LOC100285685 or GRMZM2G351232 or LOC100285685 or LOC100282868 or LOC100217133 or LOC103641008 or LOC100217133 or LOC103641008 or LOC100217133 or LOC100216959 or LOC100217133 or LOC100285316 or LOC100217133 or AC211394.4_FGP004 or LOC100217133 or LOC100285911 or LOC100217133 or LOC100282109 or LOC100217133 or LOC103633566 or LOC100217133 or AC196779.3_FGP003 or LOC100217133 or LOC100191194 or LOC100217133 or LOC100284565 or LOC100217133 or LOC100281904 or LOC100217133 or LOC100283281 or LOC100217133 or LOC103628711 or LOC100217133 or LOC100191449 or LOC100217133 or LOC100282899 or LOC100217133 or LOC100279214 or LOC100217133 or LOC103655911 or LOC100217133 or LOC100284226 or LOC100217133 or LOC100502082 or LOC100217133 or LOC103651148 or LOC100217133 or LOC100274120 or LOC100217133 or AC202435.3_FGP003 or LOC100217133 or LOC100284727 or LOC100217133 or LOC100272649 or LOC100217133 or LOC109943621 or LOC100217133 or LOC100276081 or LOC100217133 or LOC100283685 or LOC100217133 or LOC103645542 or LOC100217133 or GRMZM2G351232 or LOC100217133 or LOC100282868 or LOC103641008 or LOC103641008 or LOC103641008 or LOC100216959 or LOC103641008 or LOC100285316 or LOC103641008 or AC211394.4_FGP004 or LOC103641008 or LOC100285911 or LOC103641008 or LOC100282109 or LOC103641008 or LOC103633566 or LOC103641008 or AC196779.3_FGP003 or LOC103641008 or LOC100191194 or LOC103641008 or LOC100284565 or LOC103641008 or LOC100281904 or LOC103641008 or LOC100283281 or LOC103641008 or LOC103628711 or LOC103641008 or LOC100191449 or LOC103641008 or LOC100282899 or LOC103641008 or LOC100279214 or LOC103641008 or LOC103655911 or LOC103641008 or LOC100284226 or LOC103641008 or LOC100502082 or LOC103641008 or LOC103651148 or LOC103641008 or LOC100274120 or LOC103641008 or AC202435.3_FGP003 or LOC103641008 or LOC100284727 or LOC103641008 or LOC100272649 or LOC103641008 or LOC109943621 or LOC103641008 or LOC100276081 or LOC103641008 or LOC100283685 or LOC103641008 or LOC103645542 or LOC103641008 or GRMZM2G351232 or LOC103641008 or LOC100282868 or LOC103641008 or LOC100216959 or LOC103641008 or LOC100285316 or LOC103641008 or AC211394.4_FGP004 or LOC103641008 or LOC100285911 or LOC103641008 or LOC100282109 or LOC103641008 or LOC103633566 or LOC103641008 or AC196779.3_FGP003 or LOC103641008 or LOC100191194 or LOC103641008 or LOC100284565 or LOC103641008 or LOC100281904 or LOC103641008 or LOC100283281 or LOC103641008 or LOC103628711 or LOC103641008 or LOC100191449 or LOC103641008 or LOC100282899 or LOC103641008 or LOC100279214 or LOC103641008 or LOC103655911 or LOC103641008 or LOC100284226 or LOC103641008 or LOC100502082 or LOC103641008 or LOC103651148 or LOC103641008 or LOC100274120 or LOC103641008 or AC202435.3_FGP003 or LOC103641008 or LOC100284727 or LOC103641008 or LOC100272649 or LOC103641008 or LOC109943621 or LOC103641008 or LOC100276081 or LOC103641008 or LOC100283685 or LOC103641008 or LOC103645542 or LOC103641008 or GRMZM2G351232 or LOC103641008 or LOC100282868 or LOC100216959 or LOC100285316 or LOC100216959 or AC211394.4_FGP004 or LOC100216959 or LOC100285911 or LOC100216959 or LOC100282109 or LOC100216959 or LOC103633566 or LOC100216959 or AC196779.3_FGP003 or LOC100216959 or LOC100191194 or LOC100216959 or LOC100284565 or LOC100216959 or LOC100281904 or LOC100216959 or LOC100283281 or LOC100216959 or LOC103628711 or LOC100216959 or LOC100191449 or LOC100216959 or LOC100282899 or LOC100216959 or LOC100279214 or LOC100216959 or LOC103655911 or LOC100216959 or LOC100284226 or LOC100216959 or LOC100502082 or LOC100216959 or LOC103651148 or LOC100216959 or LOC100274120 or LOC100216959 or AC202435.3_FGP003 or LOC100216959 or LOC100284727 or LOC100216959 or LOC100272649 or LOC100216959 or LOC109943621 or LOC100216959 or LOC100276081 or LOC100216959 or LOC100283685 or LOC100216959 or LOC103645542 or LOC100216959 or GRMZM2G351232 or LOC100216959 or LOC100282868 or LOC100285316 or AC211394.4_FGP004 or LOC100285316 or LOC100285911 or LOC100285316 or LOC100282109 or LOC100285316 or LOC103633566 or LOC100285316 or AC196779.3_FGP003 or LOC100285316 or LOC100191194 or LOC100285316 or LOC100284565 or LOC100285316 or LOC100281904 or LOC100285316 or LOC100283281 or LOC100285316 or LOC103628711 or LOC100285316 or LOC100191449 or LOC100285316 or LOC100282899 or LOC100285316 or LOC100279214 or LOC100285316 or LOC103655911 or LOC100285316 or LOC100284226 or LOC100285316 or LOC100502082 or LOC100285316 or LOC103651148 or LOC100285316 or LOC100274120 or LOC100285316 or AC202435.3_FGP003 or LOC100285316 or LOC100284727 or LOC100285316 or LOC100272649 or LOC100285316 or LOC109943621 or LOC100285316 or LOC100276081 or LOC100285316 or LOC100283685 or LOC100285316 or LOC103645542 or LOC100285316 or GRMZM2G351232 or LOC100285316 or LOC100282868 or AC211394.4_FGP004 or LOC100285911 or AC211394.4_FGP004 or LOC100282109 or AC211394.4_FGP004 or LOC103633566 or AC211394.4_FGP004 or AC196779.3_FGP003 or AC211394.4_FGP004 or LOC100191194 or AC211394.4_FGP004 or LOC100284565 or AC211394.4_FGP004 or LOC100281904 or AC211394.4_FGP004 or LOC100283281 or AC211394.4_FGP004 or LOC103628711 or AC211394.4_FGP004 or LOC100191449 or AC211394.4_FGP004 or LOC100282899 or AC211394.4_FGP004 or LOC100279214 or AC211394.4_FGP004 or LOC103655911 or AC211394.4_FGP004 or LOC100284226 or AC211394.4_FGP004 or LOC100502082 or AC211394.4_FGP004 or LOC103651148 or AC211394.4_FGP004 or LOC100274120 or AC211394.4_FGP004 or AC202435.3_FGP003 or AC211394.4_FGP004 or LOC100284727 or AC211394.4_FGP004 or LOC100272649 or AC211394.4_FGP004 or LOC109943621 or AC211394.4_FGP004 or LOC100276081 or AC211394.4_FGP004 or LOC100283685 or AC211394.4_FGP004 or LOC103645542 or AC211394.4_FGP004 or GRMZM2G351232 or AC211394.4_FGP004 or LOC100282868 or LOC100285911 or LOC100282109 or LOC100285911 or LOC103633566 or LOC100285911 or AC196779.3_FGP003 or LOC100285911 or LOC100191194 or LOC100285911 or LOC100284565 or LOC100285911 or LOC100281904 or LOC100285911 or LOC100283281 or LOC100285911 or LOC103628711 or LOC100285911 or LOC100191449 or LOC100285911 or LOC100282899 or LOC100285911 or LOC100279214 or LOC100285911 or LOC103655911 or LOC100285911 or LOC100284226 or LOC100285911 or LOC100502082 or LOC100285911 or LOC103651148 or LOC100285911 or LOC100274120 or LOC100285911 or AC202435.3_FGP003 or LOC100285911 or LOC100284727 or LOC100285911 or LOC100272649 or LOC100285911 or LOC109943621 or LOC100285911 or LOC100276081 or LOC100285911 or LOC100283685 or LOC100285911 or LOC103645542 or LOC100285911 or GRMZM2G351232 or LOC100285911 or LOC100282868 or LOC100282109 or LOC103633566 or LOC100282109 or AC196779.3_FGP003 or LOC100282109 or LOC100191194 or LOC100282109 or LOC100284565 or LOC100282109 or LOC100281904 or LOC100282109 or LOC100283281 or LOC100282109 or LOC103628711 or LOC100282109 or LOC100191449 or LOC100282109 or LOC100282899 or LOC100282109 or LOC100279214 or LOC100282109 or LOC103655911 or LOC100282109 or LOC100284226 or LOC100282109 or LOC100502082 or LOC100282109 or LOC103651148 or LOC100282109 or LOC100274120 or LOC100282109 or AC202435.3_FGP003 or LOC100282109 or LOC100284727 or LOC100282109 or LOC100272649 or LOC100282109 or LOC109943621 or LOC100282109 or LOC100276081 or LOC100282109 or LOC100283685 or LOC100282109 or LOC103645542 or LOC100282109 or GRMZM2G351232 or LOC100282109 or LOC100282868 or LOC103633566 or AC196779.3_FGP003 or LOC103633566 or LOC100191194 or LOC103633566 or LOC100284565 or LOC103633566 or LOC100281904 or LOC103633566 or LOC100283281 or LOC103633566 or LOC103628711 or LOC103633566 or LOC100191449 or LOC103633566 or LOC100282899 or LOC103633566 or LOC100279214 or LOC103633566 or LOC103655911 or LOC103633566 or LOC100284226 or LOC103633566 or LOC100502082 or LOC103633566 or LOC103651148 or LOC103633566 or LOC100274120 or LOC103633566 or AC202435.3_FGP003 or LOC103633566 or LOC100284727 or LOC103633566 or LOC100272649 or LOC103633566 or LOC109943621 or LOC103633566 or LOC100276081 or LOC103633566 or LOC100283685 or LOC103633566 or LOC103645542 or LOC103633566 or GRMZM2G351232 or LOC103633566 or LOC100282868 or AC196779.3_FGP003 or LOC100191194 or AC196779.3_FGP003 or LOC100284565 or AC196779.3_FGP003 or LOC100281904 or AC196779.3_FGP003 or LOC100283281 or AC196779.3_FGP003 or LOC103628711 or AC196779.3_FGP003 or LOC100191449 or AC196779.3_FGP003 or LOC100282899 or AC196779.3_FGP003 or LOC100279214 or AC196779.3_FGP003 or LOC103655911 or AC196779.3_FGP003 or LOC100284226 or AC196779.3_FGP003 or LOC100502082 or AC196779.3_FGP003 or LOC103651148 or AC196779.3_FGP003 or LOC100274120 or AC196779.3_FGP003 or AC202435.3_FGP003 or AC196779.3_FGP003 or LOC100284727 or AC196779.3_FGP003 or LOC100272649 or AC196779.3_FGP003 or LOC109943621 or AC196779.3_FGP003 or LOC100276081 or AC196779.3_FGP003 or LOC100283685 or AC196779.3_FGP003 or LOC103645542 or AC196779.3_FGP003 or GRMZM2G351232 or AC196779.3_FGP003 or LOC100282868 or LOC100191194 or LOC100284565 or LOC100191194 or LOC100281904 or LOC100191194 or LOC100283281 or LOC100191194 or LOC103628711 or LOC100191194 or LOC100191449 or LOC100191194 or LOC100282899 or LOC100191194 or LOC100279214 or LOC100191194 or LOC103655911 or LOC100191194 or LOC100284226 or LOC100191194 or LOC100502082 or LOC100191194 or LOC103651148 or LOC100191194 or LOC100274120 or LOC100191194 or AC202435.3_FGP003 or LOC100191194 or LOC100284727 or LOC100191194 or LOC100272649 or LOC100191194 or LOC109943621 or LOC100191194 or LOC100276081 or LOC100191194 or LOC100283685 or LOC100191194 or LOC103645542 or LOC100191194 or GRMZM2G351232 or LOC100191194 or LOC100282868 or LOC100284565 or LOC100281904 or LOC100284565 or LOC100283281 or LOC100284565 or LOC103628711 or LOC100284565 or LOC100191449 or LOC100284565 or LOC100282899 or LOC100284565 or LOC100279214 or LOC100284565 or LOC103655911 or LOC100284565 or LOC100284226 or LOC100284565 or LOC100502082 or LOC100284565 or LOC103651148 or LOC100284565 or LOC100274120 or LOC100284565 or AC202435.3_FGP003 or LOC100284565 or LOC100284727 or LOC100284565 or LOC100272649 or LOC100284565 or LOC109943621 or LOC100284565 or LOC100276081 or LOC100284565 or LOC100283685 or LOC100284565 or LOC103645542 or LOC100284565 or GRMZM2G351232 or LOC100284565 or LOC100282868 or LOC100281904 or LOC100283281 or LOC100281904 or LOC103628711 or LOC100281904 or LOC100191449 or LOC100281904 or LOC100282899 or LOC100281904 or LOC100279214 or LOC100281904 or LOC103655911 or LOC100281904 or LOC100284226 or LOC100281904 or LOC100502082 or LOC100281904 or LOC103651148 or LOC100281904 or LOC100274120 or LOC100281904 or AC202435.3_FGP003 or LOC100281904 or LOC100284727 or LOC100281904 or LOC100272649 or LOC100281904 or LOC109943621 or LOC100281904 or LOC100276081 or LOC100281904 or LOC100283685 or LOC100281904 or LOC103645542 or LOC100281904 or GRMZM2G351232 or LOC100281904 or LOC100282868 or LOC100283281 or LOC103628711 or LOC100283281 or LOC100191449 or LOC100283281 or LOC100282899 or LOC100283281 or LOC100279214 or LOC100283281 or LOC103655911 or LOC100283281 or LOC100284226 or LOC100283281 or LOC100502082 or LOC100283281 or LOC103651148 or LOC100283281 or LOC100274120 or LOC100283281 or AC202435.3_FGP003 or LOC100283281 or LOC100284727 or LOC100283281 or LOC100272649 or LOC100283281 or LOC109943621 or LOC100283281 or LOC100276081 or LOC100283281 or LOC100283685 or LOC100283281 or LOC103645542 or LOC100283281 or GRMZM2G351232 or LOC100283281 or LOC100282868 or LOC103628711 or LOC100191449 or LOC103628711 or LOC100282899 or LOC103628711 or LOC100279214 or LOC103628711 or LOC103655911 or LOC103628711 or LOC100284226 or LOC103628711 or LOC100502082 or LOC103628711 or LOC103651148 or LOC103628711 or LOC100274120 or LOC103628711 or AC202435.3_FGP003 or LOC103628711 or LOC100284727 or LOC103628711 or LOC100272649 or LOC103628711 or LOC109943621 or LOC103628711 or LOC100276081 or LOC103628711 or LOC100283685 or LOC103628711 or LOC103645542 or LOC103628711 or GRMZM2G351232 or LOC103628711 or LOC100282868 or LOC100191449 or LOC100282899 or LOC100191449 or LOC100279214 or LOC100191449 or LOC103655911 or LOC100191449 or LOC100284226 or LOC100191449 or LOC100502082 or LOC100191449 or LOC103651148 or LOC100191449 or LOC100274120 or LOC100191449 or AC202435.3_FGP003 or LOC100191449 or LOC100284727 or LOC100191449 or LOC100272649 or LOC100191449 or LOC109943621 or LOC100191449 or LOC100276081 or LOC100191449 or LOC100283685 or LOC100191449 or LOC103645542 or LOC100191449 or GRMZM2G351232 or LOC100191449 or LOC100282868 or LOC100282899 or LOC100279214 or LOC100282899 or LOC103655911 or LOC100282899 or LOC100284226 or LOC100282899 or LOC100502082 or LOC100282899 or LOC103651148 or LOC100282899 or LOC100274120 or LOC100282899 or AC202435.3_FGP003 or LOC100282899 or LOC100284727 or LOC100282899 or LOC100272649 or LOC100282899 or LOC109943621 or LOC100282899 or LOC100276081 or LOC100282899 or LOC100283685 or LOC100282899 or LOC103645542 or LOC100282899 or GRMZM2G351232 or LOC100282899 or LOC100282868 or LOC100279214 or LOC103655911 or LOC100279214 or LOC100284226 or LOC100279214 or LOC100502082 or LOC100279214 or LOC103651148 or LOC100279214 or LOC100274120 or LOC100279214 or AC202435.3_FGP003 or LOC100279214 or LOC100284727 or LOC100279214 or LOC100272649 or LOC100279214 or LOC109943621 or LOC100279214 or LOC100276081 or LOC100279214 or LOC100283685 or LOC100279214 or LOC103645542 or LOC100279214 or GRMZM2G351232 or LOC100279214 or LOC100282868 or LOC103655911 or LOC100284226 or LOC103655911 or LOC100502082 or LOC103655911 or LOC103651148 or LOC103655911 or LOC100274120 or LOC103655911 or AC202435.3_FGP003 or LOC103655911 or LOC100284727 or LOC103655911 or LOC100272649 or LOC103655911 or LOC109943621 or LOC103655911 or LOC100276081 or LOC103655911 or LOC100283685 or LOC103655911 or LOC103645542 or LOC103655911 or GRMZM2G351232 or LOC103655911 or LOC100282868 or LOC100284226 or LOC100502082 or LOC100284226 or LOC103651148 or LOC100284226 or LOC100274120 or LOC100284226 or AC202435.3_FGP003 or LOC100284226 or LOC100284727 or LOC100284226 or LOC100272649 or LOC100284226 or LOC109943621 or LOC100284226 or LOC100276081 or LOC100284226 or LOC100283685 or LOC100284226 or LOC103645542 or LOC100284226 or GRMZM2G351232 or LOC100284226 or LOC100282868 or LOC100502082 or LOC103651148 or LOC100502082 or LOC100274120 or LOC100502082 or AC202435.3_FGP003 or LOC100502082 or LOC100284727 or LOC100502082 or LOC100272649 or LOC100502082 or LOC109943621 or LOC100502082 or LOC100276081 or LOC100502082 or LOC100283685 or LOC100502082 or LOC103645542 or LOC100502082 or GRMZM2G351232 or LOC100502082 or LOC100282868 or LOC103651148 or LOC100274120 or LOC103651148 or AC202435.3_FGP003 or LOC103651148 or LOC100284727 or LOC103651148 or LOC100272649 or LOC103651148 or LOC109943621 or LOC103651148 or LOC100276081 or LOC103651148 or LOC100283685 or LOC103651148 or LOC103645542 or LOC103651148 or GRMZM2G351232 or LOC103651148 or LOC100282868 or LOC100274120 or AC202435.3_FGP003 or LOC100274120 or LOC100284727 or LOC100274120 or LOC100272649 or LOC100274120 or LOC109943621 or LOC100274120 or LOC100276081 or LOC100274120 or LOC100283685 or LOC100274120 or LOC103645542 or LOC100274120 or GRMZM2G351232 or LOC100274120 or LOC100282868 or AC202435.3_FGP003 or LOC100284727 or AC202435.3_FGP003 or LOC100272649 or AC202435.3_FGP003 or LOC109943621 or AC202435.3_FGP003 or LOC100276081 or AC202435.3_FGP003 or LOC100283685 or AC202435.3_FGP003 or LOC103645542 or AC202435.3_FGP003 or GRMZM2G351232 or AC202435.3_FGP003 or LOC100282868 or LOC100284727 or LOC100272649 or LOC100284727 or LOC109943621 or LOC100284727 or LOC100276081 or LOC100284727 or LOC100283685 or LOC100284727 or LOC103645542 or LOC100284727 or GRMZM2G351232 or LOC100284727 or LOC100282868 or LOC100272649 or LOC109943621 or LOC100272649 or LOC100276081 or LOC100272649 or LOC100283685 or LOC100272649 or LOC103645542 or LOC100272649 or GRMZM2G351232 or LOC100272649 or LOC100282868 or LOC109943621 or LOC100276081 or LOC109943621 or LOC100283685 or LOC109943621 or LOC103645542 or LOC109943621 or GRMZM2G351232 or LOC109943621 or LOC100282868 or LOC100276081 or LOC100283685 or LOC100276081 or LOC103645542 or LOC100276081 or GRMZM2G351232 or LOC100276081 or LOC100282868 or LOC100283685 or LOC103645542 or LOC100283685 or GRMZM2G351232 or LOC100283685 or LOC100282868 or LOC103645542 or GRMZM2G351232 or LOC103645542 or LOC100282868 or GRMZM2G351232 or LOC100282868.
- ATP + Thiamine -> AMP + Thiamin Diphosphate in the  Bundle sheath plastid. ATP thiamine diphosphotransferase, encoded by NP_001147243 or LOC100217273 or LOC100280851 or LOC100217273 or LOC100285737 or LOC100280851 or LOC100285737.
- H2O + Thiamine -> H+ + 5-(2-Hydroxyethyl)-4-Methylthiazole + 4-Amino-5-Hydroxymethyl-2-Methylpyrimidine in the  Bundle sheath plastid. Thiamin hydrolase, encoded by ACR35737.
- ATP + 4-Amino-5-Hydroxymethyl-2-Methylpyrimidine -> ADP + 4-Amino-2-Methyl-5-Phosphomethylpyrimidine in the  Bundle sheath plastid. ATP 4-amino-5-hydroxymethyl-2-methylpyrimidine 5-phosphotransferase, encoded by LOC732816.
- ATP + 4-Amino-2-Methyl-5-Phosphomethylpyrimidine -> ADP + 2-Methyl-4-Amino-5-Hydroxymethylpyrimidine Diphosphate in the  Bundle sheath plastid. ATP 4-amino-2-methyl-5-phosphomethylpyrimidine phosphotransferase, encoded by LOC732816.